Pathway: Metabolic pathways - Prochlorococcus marinus NATL1A (part 5 of 5)
KEGG pathway pme01100
Organism: Prochlorococcus marinus NATL1A (Prokaryotes > Bacteria > Cyanobacteriota > Prochlorococcus)
The steps and any description are KEGG's general ones. This genome's genes are matched to them by orthology.

## Further reactions
- UDP-N-acetylmuramoyl-L-alanyl-gamma-D-glutamyl-meso-2,6-diaminopimelate <=> UDP-N-acetylmuramoyl-L-alanyl-D-glutamyl-6-carboxy-L-lysyl-D-alanyl-D-alanine. ATP + UDP-N-acetylmuramoyl-L-alanyl-gamma-D-glutamyl-meso-2,6-diaminopimelate + D-Alanyl-D-alanine <=> ADP + Orthophosphate + UDP-N-acetylmuramoyl-L-alanyl-D-glutamyl-6-carboxy-L-lysyl-D-alanyl-D-alanine (R04617, EC 6.3.2.10). Catalysed by UDP-N-acetylmuramoyl-tripeptide--D-alanyl-D-alanine ligase: murF (NATL1_06661).
- UDP-N-acetylmuramoyl-L-alanyl-D-glutamyl-6-carboxy-L-lysyl-D-alanyl-D-alanine <=> Undecaprenyl-diphospho-N-acetylmuramoyl-L-alanyl-D-glutamyl-meso-2,6-diaminopimeloyl-D-alanyl-D-alanine. UDP-N-acetylmuramoyl-L-alanyl-D-glutamyl-6-carboxy-L-lysyl-D-alanyl-D-alanine + di-trans,poly-cis-Undecaprenyl phosphate <=> UMP + Undecaprenyl-diphospho-N-acetylmuramoyl-L-alanyl-D-glutamyl-meso-2,6-diaminopimeloyl-D-alanyl-D-alanine (R05630, EC 2.7.8.13). Catalysed by phospho-N-acetylmuramoyl-pentapeptide-transferase: mraY (NATL1_21931).
- Undecaprenyl-diphospho-N-acetylmuramoyl-L-alanyl-D-glutamyl-meso-2,6-diaminopimeloyl-D-alanyl-D-alanine <=> Undecaprenyl-diphospho-N-acetylmuramoyl-(N-acetylglucosamine)-L-alanyl-D-glutamyl-meso-2,6-diaminopimeloyl-D-alanyl-D-alanine. Undecaprenyl-diphospho-N-acetylmuramoyl-L-alanyl-D-glutamyl-meso-2,6-diaminopimeloyl-D-alanyl-D-alanine + UDP-N-acetyl-alpha-D-glucosamine <=> Undecaprenyl-diphospho-N-acetylmuramoyl-(N-acetylglucosamine)-L-alanyl-D-glutamyl-meso-2,6-diaminopimeloyl-D-alanyl-D-alanine + UDP (R05032, EC 2.4.1.227). Catalysed by UDP-N-acetylglucosamine--N-acetylmuramyl-(pentapeptide) pyrophosphoryl-undecaprenol N-acetylglucosamine transferase: murG (NATL1_02731).
- Sucrose <=> D-Glucose 1-phosphate. Sucrose + Orthophosphate <=> D-Fructose + D-Glucose 1-phosphate (R00803, EC 2.4.1.7). Catalysed by sucrose phosphorylase: amyA (NATL1_09141).
- Cellobiose <=> D-Glucose. Cellobiose + H2O <=> 2 D-Glucose (R00306, EC 3.2.1.21). Catalysed by beta-glucosidase: NATL1_01861.
- Cellodextrin <=> Cellobiose. Cellodextrin + (n-2) H2O <=> (n-2) D-Glucose + Cellobiose (R02887, EC 3.2.1.21). Catalysed by beta-glucosidase: NATL1_01861.
- beta-D-Glucoside <=> D-Glucose. beta-D-Glucoside + H2O <=> D-Glucose + ROH (R03527, EC 3.2.1.21). Catalysed by beta-glucosidase: NATL1_01861.
- D-Glucuronolactone <=> D-Glucarate. D-Glucuronolactone + NAD+ + 2 H2O <=> D-Glucarate + NADH + H+ (R02957, EC 1.2.1.3). Catalysed by aldehyde dehydrogenase (NAD+): NATL1_04241.
- O-Succinyl-L-homoserine <=> 2-Oxobutanoate. O-Succinyl-L-homoserine + H2O <=> 2-Oxobutanoate + Succinate + Ammonia (R00999, EC 2.5.1.48). Catalysed by cystathionine gamma-synthase: NATL1_04591.
- O-Succinyl-L-homoserine <=> L-Homocysteine. O-Succinyl-L-homoserine + Hydrogen sulfide <=> L-Homocysteine + Succinate (R01288, EC 2.5.1.48). Catalysed by cystathionine gamma-synthase: NATL1_04591.
- Indole-3-acetaldehyde <=> Indole-3-acetate. Indole-3-acetaldehyde + NAD+ + H2O <=> Indole-3-acetate + NADH + H+ (R02678, EC 1.2.1.3). Catalysed by aldehyde dehydrogenase (NAD+): NATL1_04241.
- Nicotinate D-ribonucleotide <=> Nicotinate D-ribonucleoside. Nicotinate D-ribonucleotide + H2O <=> Nicotinate D-ribonucleoside + Orthophosphate (R03346, EC 3.1.3.5). Catalysed by 5'/3'-nucleotidase: surE.
- NAD+ <=> NADP+. ATP + NAD+ <=> ADP + NADP+ (R00104, EC 2.7.1.23). Catalysed by NAD+ kinase: NATL1_02291, NATL1_16881.
- NAD+ <=> NADP+. NADPH + NAD+ + H+ <=> NADP+ + NADH + H+ (R13176, EC 7.1.1.1). Catalysed by proton-translocating NAD(P)+ transhydrogenase subunit alpha: pntA-2 (NATL1_15941), pntA (NATL1_15951); proton-translocating NAD(P)+ transhydrogenase subunit beta: pntB (NATL1_15931).
- dGDP <=> dGTP. dGTP + Pyruvate <=> dGDP + Phosphoenolpyruvate (R01858, EC 2.7.1.40). Catalysed by pyruvate kinase: pykF.
- dGDP <=> dGMP. ATP + dGMP <=> ADP + dGDP (R02090, EC 2.7.4.8). Catalysed by guanylate kinase: gmk.
- dCDP <=> dCMP. ATP + dCMP <=> ADP + dCDP (R01665, EC 2.7.4.25). Catalysed by pantoate ligase / CMP/dCMP kinase: cmk.
- 2-(alpha-D-Mannosyl)-3-phosphoglycerate <=> 2-O-(alpha-D-Mannosyl)-D-glycerate. 2-(alpha-D-Mannosyl)-3-phosphoglycerate + H2O <=> 2-O-(alpha-D-Mannosyl)-D-glycerate + Orthophosphate (R05790, EC 3.1.3.70). Catalysed by mannosyl-3-phosphoglycerate phosphatase: NATL1_09151.
- L-Alanine <=> D-Alanine (R00401, EC 5.1.1.1). Catalysed by alanine racemase: alr (NATL1_19731).
- Indole <=> L-Tryptophan. L-Serine + Indole <=> L-Tryptophan + H2O (R00674, EC 4.2.1.20). Catalysed by tryptophan synthase alpha chain: trpA; tryptophan synthase beta chain: trpB.
- Pyridoxal phosphate <=> Pyridoxamine phosphate. Pyridoxamine phosphate + H2O + Oxygen <=> Pyridoxal phosphate + Ammonia + Hydrogen peroxide (R00277, EC 1.4.3.5). Catalysed by pyridoxamine 5'-phosphate oxidase: NATL1_10301.
- O-Phospho-L-serine <=> L-Cysteine. O-Phospho-L-serine + Hydrogen sulfide <=> L-Cysteine + Orthophosphate (R07274, EC 2.5.1.47). Catalysed by cysteine synthase: NATL1_01951, NATL1_04581.
- dTTP <=> dTMP. dTTP + H2O <=> dTMP + Diphosphate (R11323, EC 3.6.1.-). Catalysed by nucleoside triphosphate pyrophosphatase: maf.
- Thymidine <=> dTMP. dTMP + H2O <=> Thymidine + Orthophosphate (R01569, EC 3.1.3.5). Catalysed by 5'/3'-nucleotidase: surE.
- 7,8-Diaminononanoate <=> 8-Amino-7-(carboxyamino)nonanoate. 7,8-Diaminononanoate + CO2 <=> 8-Amino-7-(carboxyamino)nonanoate (R12933, EC 6.3.3.3). Catalysed by dethiobiotin synthetase: bioD.
- Biotin <=> Biotinyl-5'-AMP. ATP + Biotin <=> Diphosphate + Biotinyl-5'-AMP (R01074, EC 6.3.4.15). Catalysed by BirA family transcriptional regulator, biotin operon repressor / biotin---[acetyl-CoA-carboxylase] ligase: birA (NATL1_04871).
- Biotinyl-5'-AMP <=> Holo-[carboxylase]. Biotinyl-5'-AMP + Apo-[carboxylase] <=> AMP + Holo-[carboxylase] (R05145, EC 6.3.4.15). Catalysed by BirA family transcriptional regulator, biotin operon repressor / biotin---[acetyl-CoA-carboxylase] ligase: birA.
- Urea <=> HCO3-. Urea + 2 H2O <=> HCO3- + 2 Ammonia (R13420, EC 3.5.1.5). Catalysed by urease subunit alpha: ureC (NATL1_19261); urease subunit beta: ureB (NATL1_19251); urease subunit gamma: ureA (NATL1_19241).
- HCO3- <=> CO2. HCO3- + H+ <=> CO2 + H2O (R10092, EC 4.2.1.1). Catalysed by carbonic anhydrase: csoS3 (NATL1_06071).
- Maltose <=> D-Glucose. Amylose + n D-Glucose <=> n Maltose (R05196, EC 2.4.1.25). Catalysed by 4-alpha-glucanotransferase: malQ.
- 4a-Hydroxytetrahydrobiopterin <=> Dihydrobiopterin. 4a-Hydroxytetrahydrobiopterin <=> Dihydrobiopterin + H2O (R04734, EC 4.2.1.96). Catalysed by 4a-hydroxytetrahydrobiopterin dehydratase: NATL1_05481.
- Naringenin <=> Naringenin 7-O-beta-D-glucoside. Naringenin 7-O-beta-D-glucoside + H2O <=> Naringenin + beta-D-Glucose (R13081, EC 3.2.1.21). Catalysed by beta-glucosidase: NATL1_01861.
- L-2,4-Diaminobutanoate <=> 1,3-Diaminopropane. L-2,4-Diaminobutanoate <=> 1,3-Diaminopropane + CO2 (R07650, EC 4.1.1.86). Catalysed by L-2,4-diaminobutyrate decarboxylase: gadB (NATL1_07761).
- (S)-4-Hydroxymandelonitrile <=> Dhurrin. Dhurrin + H2O <=> (S)-4-Hydroxymandelonitrile + beta-D-Glucose (R10035, EC 3.2.1.21). Catalysed by beta-glucosidase: NATL1_01861.
- Reduced FMN <=> Prenylated FMNH2. Dimethylallyl phosphate + Reduced FMN <=> Prenylated FMNH2 + Orthophosphate (R11225, EC 2.5.1.129). Catalysed by flavin prenyltransferase: ubiX.
- Propanoate <=> Propanoyl-CoA. ATP + Propanoate + CoA <=> AMP + Diphosphate + Propanoyl-CoA (R00925, EC 6.2.1.1). Catalysed by acetyl-CoA synthetase: acs.
- myo-Inositol 4-phosphate <=> myo-Inositol. myo-Inositol 4-phosphate + H2O <=> myo-Inositol + Orthophosphate (R01186, EC 3.1.3.25). Catalysed by myo-inositol-1(or 4)-monophosphatase: NATL1_01661, suhB.
- 4-Aminobutyraldehyde <=> 4-Aminobutanoate. 4-Aminobutyraldehyde + NADP+ + H2O <=> 4-Aminobutanoate + NADPH + H+ (R01986, EC 1.2.1.3). Catalysed by aldehyde dehydrogenase (NAD+): NATL1_04241.
- 4-Aminobutyraldehyde <=> 4-Aminobutanoate. 4-Aminobutyraldehyde + NAD+ + H2O <=> 4-Aminobutanoate + NADH + H+ (R02549, EC 1.2.1.3). Catalysed by aldehyde dehydrogenase (NAD+): NATL1_04241.
- Creatinine <=> Creatine. Creatinine + H2O <=> Creatine (R01884, EC 3.5.2.10). Catalysed by creatinine amidohydrolase: NATL1_05871.
- Creatinine <=> N-Methylhydantoin. Creatinine + H2O <=> N-Methylhydantoin + Ammonia (R02922, EC 3.5.4.21). Catalysed by cytosine/creatinine deaminase: codA.
- 3'-Phosphoadenylyl sulfate <=> Adenylyl sulfate. 3'-Phosphoadenylyl sulfate + H2O <=> Adenylyl sulfate + Orthophosphate (R00508, EC 3.1.3.7). Catalysed by 3'(2'), 5'-bisphosphate nucleotidase: cysQ (NATL1_16661).
- sn-Glycerol 3-phosphate <=> 1-Acyl-sn-glycerol 3-phosphate. Acyl phosphate + sn-Glycerol 3-phosphate <=> 1-Acyl-sn-glycerol 3-phosphate + Orthophosphate (R12241, EC 2.3.1.275). Catalysed by acyl phosphate:glycerol-3-phosphate acyltransferase: NATL1_17541.
- 1,2-Diacyl-sn-glycerol <=> Phosphatidate. ATP + 1,2-Diacyl-sn-glycerol <=> ADP + Phosphatidate (R02240, EC 2.7.1.107). Catalysed by diacylglycerol kinase (ATP): dgkA (NATL1_02591).
- 1,2-Diacyl-sn-glycerol <=> 3-D-Glucosyl-1,2-diacylglycerol. UDP-glucose + 1,2-Diacyl-sn-glycerol <=> UDP + 3-D-Glucosyl-1,2-diacylglycerol (R02689, EC 2.4.1.336). Catalysed by 1,2-diacylglycerol 3-beta-glucosyltransferase: NATL1_21281.
- 3-D-Glucosyl-1,2-diacylglycerol <=> 1,2-Diacyl-3-beta-D-galactosyl-sn-glycerol (R11080, EC 5.1.3.34). Catalysed by monoglucosyldiacylglycerol epimerase: NATL1_05341.
- N-Acetyl-D-glucosamine 6-phosphate <=> D-Glucosamine 6-phosphate. N-Acetyl-D-glucosamine 6-phosphate + H2O <=> D-Glucosamine 6-phosphate + Acetate (R02059, EC 3.5.1.25). Catalysed by N-acetylglucosamine-6-phosphate deacetylase: nagA (NATL1_02421).
- N-Acetyl-D-glucosamine 6-phosphate <=> N-Acetylmuramic acid 6-phosphate. (R)-Lactate + N-Acetyl-D-glucosamine 6-phosphate <=> N-Acetylmuramic acid 6-phosphate + H2O (R08555, EC 4.2.1.126). Catalysed by N-acetylmuramic acid 6-phosphate etherase: NATL1_09881.
- CDP-diacylglycerol <=> Phosphatidylglycerophosphate. CDP-diacylglycerol + sn-Glycerol 3-phosphate <=> CMP + Phosphatidylglycerophosphate (R01801, EC 2.7.8.5). Catalysed by CDP-diacylglycerol---glycerol-3-phosphate 3-phosphatidyltransferase: pgsA (NATL1_08381).
- D-Glucose 6-phosphate <=> D-Glucose. ATP + D-Glucose <=> ADP + D-Glucose 6-phosphate (R00299, EC 2.7.1.2). Catalysed by glucokinase: glk.
- D-Glucose 6-phosphate <=> D-Fructose 6-phosphate (R00771, EC 5.3.1.9). Catalysed by glucose-6-phosphate isomerase: pgi.
- Cys-Gly <=> Glycine + L-Cysteine. Cys-Gly + H2O <=> L-Cysteine + Glycine (R00899, EC 3.4.11.1, 3.4.11.2). Catalysed by leucyl aminopeptidase: pepB (NATL1_17591); aminopeptidase N: pepN (NATL1_15041).
- Glutathione <=> R-S-Glutathione. RX + Glutathione <=> Halide + R-S-Glutathione (R03522, EC 2.5.1.18). Catalysed by glutathione S-transferase: NATL1_01821, NATL1_06211, NATL1_06911.
- R-S-Cysteinylglycine <=> S-Substituted L-cysteine. R-S-Cysteinylglycine + H2O <=> S-Substituted L-cysteine + Glycine (R04951, EC 3.4.11.1, 3.4.11.2). Catalysed by leucyl aminopeptidase: pepB; aminopeptidase N: pepN.
- Glutathione disulfide <=> Glutathione. 2 Glutathione + NADP+ <=> Glutathione disulfide + NADPH + H+ (R00115, EC 1.8.1.7). Catalysed by glutathione reductase (NADPH): gor (NATL1_06221).
- Glutathione disulfide <=> Glutathione. Hydrogen peroxide + 2 Glutathione <=> Glutathione disulfide + 2 H2O (R00274, EC 1.11.1.9). Catalysed by glutathione peroxidase: btuE (NATL1_20841).
- Peptide <=> L-Proline. Peptide + H2O <=> L-Proline + Peptide (R00135, EC 3.4.11.5). Catalysed by proline iminopeptidase: NATL1_12631.
- 4-Hydroxy-2-oxoglutarate <=> Glyoxylate. 4-Hydroxy-2-oxoglutarate <=> Pyruvate + Glyoxylate (R00470, EC 4.1.3.42). Catalysed by 2-dehydro-3-deoxyphosphogluconate aldolase / (4S)-4-hydroxy-2-oxoglutarate aldolase: eda.
- L-Asparagine <=> L-Aspartate. L-Asparagine + H2O <=> L-Aspartate + Ammonia (R00485, EC 3.5.1.1). Catalysed by L-asparaginase: ansA (NATL1_08881).
- L-Asparagine <=> L-Aspartate. ATP + L-Aspartate + L-Glutamine + H2O <=> AMP + Diphosphate + L-Asparagine + L-Glutamate (R00578, EC 6.3.5.4). Catalysed by asparagine synthase (glutamine-hydrolysing): asnB (NATL1_08651).
- ITP <=> IMP. ITP + H2O <=> IMP + Diphosphate (R00720, EC 3.6.1.66). Catalysed by XTP/dITP diphosphohydrolase: NATL1_03591.
- ITP <=> IDP. ATP + IDP <=> ADP + ITP (R00722, EC 2.7.4.6). Catalysed by nucleoside-diphosphate kinase: ndk.
- Sucrose 6'-phosphate <=> UDP-glucose. UDP-glucose + D-Fructose 6-phosphate <=> UDP + Sucrose 6'-phosphate (R00766, EC 2.4.1.14). Catalysed by sucrose-phosphate synthase: sps (NATL1_21951).
- D-Ribose <=> D-Ribose 5-phosphate. ATP + D-Ribose <=> ADP + D-Ribose 5-phosphate (R01051, EC 2.7.1.15). Catalysed by ribokinase: NATL1_15431.
- ADP-ribose <=> D-Ribose 5-phosphate. ADP-ribose + H2O <=> AMP + D-Ribose 5-phosphate (R01054, EC 3.6.1.13, 3.6.1.-). Catalysed by ADP-ribose diphosphatase: NATL1_03661.
- O-Acetyl-L-homoserine <=> L-Homocysteine. O-Acetyl-L-homoserine + Hydrogen sulfide <=> L-Homocysteine + Acetate (R01287, EC 2.5.1.49). Catalysed by O-acetylhomoserine (thiol)-lyase: met17.
- Acyl-[acyl-carrier protein] <=> trans-2,3-Dehydroacyl-[acyl-carrier protein]. Acyl-[acyl-carrier protein] + NADP+ <=> trans-2,3-Dehydroacyl-[acyl-carrier protein] + NADPH + H+ (R01404, EC 1.3.1.10). Catalysed by enoyl-[acyl-carrier protein] reductase I: fabI.
- 5-Methylcytosine <=> Thymine. 5-Methylcytosine + H2O <=> Thymine + Ammonia (R01411, EC 3.5.4.1). Catalysed by cytosine/creatinine deaminase: codA.
- Cob(I)alamin <=> Cobamide coenzyme. ATP + Cob(I)alamin <=> Triphosphate + Cobamide coenzyme (R01492, EC 2.5.1.17). Catalysed by cob(I)alamin adenosyltransferase: NATL1_03231; cob(I)alamin adenosyltransferase: cobO, NATL1_20161.
- Deoxycytidine <=> dCMP. dCMP + H2O <=> Deoxycytidine + Orthophosphate (R01664, EC 3.1.3.5). Catalysed by 5'/3'-nucleotidase: surE.
- Pyridoxal <=> Pyridoxine. Pyridoxine + NADP+ <=> Pyridoxal + NADPH + H+ (R01708, EC 1.1.1.65). Catalysed by pyridoxine 4-dehydrogenase: tas (NATL1_20371).
- Pyridoxal <=> Pyridoxamine. Pyridoxamine + H2O + Oxygen <=> Pyridoxal + Ammonia + Hydrogen peroxide (R01710, EC 1.4.3.5). Catalysed by pyridoxamine 5'-phosphate oxidase: NATL1_10301.
- Pyridoxal <=> Pyridoxine. Pyridoxine + Oxygen <=> Pyridoxal + Hydrogen peroxide (R01711, EC 1.4.3.5). Catalysed by pyridoxamine 5'-phosphate oxidase: NATL1_10301.
- (R)-S-Lactoylglutathione <=> (R)-Lactate. (R)-S-Lactoylglutathione + H2O <=> Glutathione + (R)-Lactate (R01736, EC 3.1.2.6). Catalysed by hydroxyacylglutathione hydrolase: NATL1_06141.
- O-Acetyl-L-homoserine <=> L-Homoserine. Acetyl-CoA + L-Homoserine <=> CoA + O-Acetyl-L-homoserine (R01776, EC 2.3.1.31). Catalysed by homoserine O-succinyltransferase/O-acetyltransferase: metA.
- O-Acetyl-L-homoserine <=> L-Homocysteine. O-Acetyl-L-homoserine + Thiosulfate + Thioredoxin + H+ <=> L-Homocysteine + Sulfite + Thioredoxin disulfide + Acetate (R02026). Catalysed by cystathionine gamma-synthase: NATL1_04591; O-acetylhomoserine (thiol)-lyase: met17.
- Imidazole-4-acetaldehyde <=> Imidazole-4-acetate. Imidazole-4-acetaldehyde + NAD+ + H2O <=> Imidazole-4-acetate + NADH + H+ (R04065, EC 1.2.1.3). Catalysed by aldehyde dehydrogenase (NAD+): NATL1_04241.
- Nicotinamide-beta-riboside <=> Nicotinamide D-ribonucleotide. Nicotinamide D-ribonucleotide + H2O <=> Nicotinamide-beta-riboside + Orthophosphate (R02323, EC 3.1.3.5). Catalysed by 5'/3'-nucleotidase: surE.
- Nicotinamide D-ribonucleotide <=> NAD+. ATP + Nicotinamide D-ribonucleotide <=> Diphosphate + NAD+ (R00137, EC 2.7.7.18). Catalysed by nicotinate-nucleotide adenylyltransferase: nadD.
- Deoxyuridine <=> dUMP. dUMP + H2O <=> Deoxyuridine + Orthophosphate (R02102, EC 3.1.3.5). Catalysed by 5'/3'-nucleotidase: surE.
- beta-D-Fructose 6-phosphate <=> alpha-D-Glucose 6-phosphate. alpha-D-Glucose 6-phosphate <=> beta-D-Fructose 6-phosphate (R02740, EC 5.3.1.9). Catalysed by glucose-6-phosphate isomerase: pgi.
- 2-Deoxy-D-ribose 5-phosphate <=> D-Glyceraldehyde 3-phosphate. 2-Deoxy-D-ribose 5-phosphate <=> D-Glyceraldehyde 3-phosphate + Acetaldehyde (R01066, EC 4.1.2.4). Catalysed by deoxyribose-phosphate aldolase: deoC (NATL1_04511).
- 2-Deoxy-D-ribose 5-phosphate <=> Deoxyribose. 2-Deoxy-D-ribose 5-phosphate + ADP <=> Deoxyribose + ATP (R02750, EC 2.7.1.15). Catalysed by ribokinase: NATL1_15431.
- 3-Oxoacyl-[acyl-carrier protein] <=> (3R)-3-Hydroxyacyl-[acyl-carrier protein]. (3R)-3-Hydroxyacyl-[acyl-carrier protein] + NADP+ <=> 3-Oxoacyl-[acyl-carrier protein] + NADPH + H+ (R02767, EC 1.1.1.100). Catalysed by 3-oxoacyl-[acyl-carrier protein] reductase: NATL1_05081.
- (3R)-3-Hydroxyacyl-[acyl-carrier protein] <=> trans-2,3-Dehydroacyl-[acyl-carrier protein]. (3R)-3-Hydroxyacyl-[acyl-carrier protein] <=> trans-2,3-Dehydroacyl-[acyl-carrier protein] + H2O (R10208, EC 4.2.1.59). Catalysed by 3-hydroxyacyl-[acyl-carrier-protein] dehydratase: fabZ.
- UDP-N-acetylmuramoyl-L-alanine <=> UDP-N-acetylmuramoyl-L-alanyl-D-glutamate. ATP + UDP-N-acetylmuramoyl-L-alanine + D-Glutamate <=> ADP + Orthophosphate + UDP-N-acetylmuramoyl-L-alanyl-D-glutamate (R02783, EC 6.3.2.9). Catalysed by UDP-N-acetylmuramoylalanine--D-glutamate ligase: murD (NATL1_17861).
- UDP-N-acetylmuramoyl-L-alanyl-gamma-D-glutamyl-L-lysine <=> UDPMurNAc(oyl-L-Ala-D-gamma-Glu-L-Lys-D-Ala-D-Ala). ATP + UDP-N-acetylmuramoyl-L-alanyl-gamma-D-glutamyl-L-lysine + D-Alanyl-D-alanine <=> ADP + Orthophosphate + UDPMurNAc(oyl-L-Ala-D-gamma-Glu-L-Lys-D-Ala-D-Ala) (R04573, EC 6.3.2.10). Catalysed by UDP-N-acetylmuramoyl-tripeptide--D-alanyl-D-alanine ligase: murF.
- UDPMurNAc(oyl-L-Ala-D-gamma-Glu-L-Lys-D-Ala-D-Ala) <=> MurAc(oyl-L-Ala-D-gamma-Glu-L-Lys-D-Ala-D-Ala)-diphospho-undecaprenol. UDPMurNAc(oyl-L-Ala-D-gamma-Glu-L-Lys-D-Ala-D-Ala) + di-trans,poly-cis-Undecaprenyl phosphate <=> UMP + MurAc(oyl-L-Ala-D-gamma-Glu-L-Lys-D-Ala-D-Ala)-diphospho-undecaprenol (R05629, EC 2.7.8.13). Catalysed by phospho-N-acetylmuramoyl-pentapeptide-transferase: mraY.
- MurAc(oyl-L-Ala-D-gamma-Glu-L-Lys-D-Ala-D-Ala)-diphospho-undecaprenol <=> Undecaprenyl-diphospho-N-acetylmuramoyl-(N-acetylglucosamine)-L-alanyl-gamma-D-glutamyl-L-lysyl-D-alanyl-D-alanine. MurAc(oyl-L-Ala-D-gamma-Glu-L-Lys-D-Ala-D-Ala)-diphospho-undecaprenol + UDP-N-acetyl-alpha-D-glucosamine <=> Undecaprenyl-diphospho-N-acetylmuramoyl-(N-acetylglucosamine)-L-alanyl-gamma-D-glutamyl-L-lysyl-D-alanyl-D-alanine + UDP (R05662, EC 2.4.1.227). Catalysed by UDP-N-acetylglucosamine--N-acetylmuramyl-(pentapeptide) pyrophosphoryl-undecaprenol N-acetylglucosamine transferase: murG.
- XTP <=> Xanthosine 5'-phosphate. XTP + H2O <=> Xanthosine 5'-phosphate + Diphosphate (R02720, EC 3.6.1.66). Catalysed by XTP/dITP diphosphohydrolase: NATL1_03591.
- Pantetheine <=> Pantetheine 4'-phosphate. ATP + Pantetheine <=> ADP + Pantetheine 4'-phosphate (R02971, EC 2.7.1.33). Catalysed by type III pantothenate kinase: NATL1_01451.
- N-Formyl-L-aspartate <=> L-Aspartate. N-Formyl-L-aspartate + H2O <=> Formate + L-Aspartate (R00526, EC 3.5.1.15). Catalysed by aspartoacylase: aspA.
- UDP-N-acetylmuramoyl-L-alanine <=> UDP-N-acetylmuramate. ATP + UDP-N-acetylmuramate + L-Alanine <=> ADP + Orthophosphate + UDP-N-acetylmuramoyl-L-alanine (R03193, EC 6.3.2.8). Catalysed by UDP-N-acetylmuramate--alanine ligase: murC (NATL1_00211).
- O-Acetyl-L-homoserine <=> L-Cystathionine. O-Acetyl-L-homoserine + L-Cysteine <=> L-Cystathionine + Acetate (R03217, EC 2.5.1.48). Catalysed by cystathionine gamma-synthase: NATL1_04591.
- 4-Trimethylammoniobutanal <=> 4-Trimethylammoniobutanoate. 4-Trimethylammoniobutanal + NAD+ + H2O <=> 4-Trimethylammoniobutanoate + NADH + H+ (R03283, EC 1.2.1.3). Catalysed by aldehyde dehydrogenase (NAD+): NATL1_04241.
- 3'-AMP <=> Adenosine. 3'-AMP + H2O <=> Adenosine + Orthophosphate (R01562, EC 3.1.3.6). Catalysed by 5'/3'-nucleotidase: surE.
- 3'-UMP <=> Uridine. 3'-UMP + H2O <=> Uridine + Orthophosphate (R01877, EC 3.1.3.6). Catalysed by 5'/3'-nucleotidase: surE.
- Cyanate <=> Carbamate. Cyanate + H+ + HCO3- <=> CO2 + Carbamate (R03546, EC 4.2.1.104). Catalysed by cyanate lyase: cynS (NATL1_00701).
- Carbamate <=> Carbamoyl phosphate. ATP + Carbamate <=> ADP + Carbamoyl phosphate (R01395, EC 6.3.5.5). Catalysed by carbamoyl-phosphate synthase large subunit: carB; carbamoyl-phosphate synthase small subunit: carA.
- L-Selenocysteine <=> L-Alanine + Hydrogen selenide. L-Selenocysteine + Reduced acceptor <=> Hydrogen selenide + L-Alanine + Acceptor (R03599, EC 4.4.1.16). Catalysed by cysteine desulfurase / selenocysteine lyase: NATL1_01341.
- Hydrogen selenide <=> Selenophosphoric acid. ATP + Hydrogen selenide + H2O <=> AMP + Selenophosphoric acid + Orthophosphate (R03595, EC 2.7.9.3). Catalysed by selenide, water dikinase: NATL1_03811.
- Glutaminyl-tRNA <=> L-Glutamyl-tRNA(Gln). Glutaminyl-tRNA + L-Glutamate + Orthophosphate + ADP <=> L-Glutamyl-tRNA(Gln) + L-Glutamine + ATP + H2O (R03905, EC 6.3.5.7). Catalysed by aspartyl-tRNA(Asn)/glutamyl-tRNA(Gln) amidotransferase subunit A: gatA (NATL1_09331); aspartyl-tRNA(Asn)/glutamyl-tRNA(Gln) amidotransferase subunit B: gatB (NATL1_00621); aspartyl-tRNA(Asn)/glutamyl-tRNA(Gln) amidotransferase subunit C: gatC (NATL1_03141).
- 3'-CMP <=> Cytidine. 3'-CMP + H2O <=> Cytidine + Orthophosphate (R02370, EC 3.1.3.6). Catalysed by 5'/3'-nucleotidase: surE.
- 5-Hydroxyindoleacetaldehyde <=> 5-Hydroxyindoleacetate. 5-Hydroxyindoleacetaldehyde + NAD+ + H2O <=> 5-Hydroxyindoleacetate + H+ + NADH (R04903, EC 1.2.1.3). Catalysed by aldehyde dehydrogenase (NAD+): NATL1_04241.
- L-Selenocysteine <=> L-Selenocystathionine. O-Phosphorylhomoserine + L-Selenocysteine <=> L-Selenocystathionine + Orthophosphate (R04944, EC 2.5.1.48). Catalysed by cystathionine gamma-synthase: NATL1_04591.
- Selenohomocysteine <=> L-Selenomethionine. Selenohomocysteine + 5-Methyltetrahydropteroyltri-L-glutamate <=> L-Selenomethionine + Tetrahydropteroyltri-L-glutamate (R09365, EC 2.1.1.13). Catalysed by 5-methyltetrahydrofolate--homocysteine methyltransferase: metH.
- L-Selenomethionine <=> Selenomethionyl-tRNA(Met). ATP + L-Selenomethionine + tRNA(Met) <=> AMP + Diphosphate + Selenomethionyl-tRNA(Met) (R04773, EC 6.1.1.10). Catalysed by methionyl-tRNA synthetase: metG (NATL1_10151).
- L-Selenocysteine <=> L-Selenocystathionine. O-Succinyl-L-homoserine + L-Selenocysteine <=> L-Selenocystathionine + Succinate (R04946, EC 2.5.1.48). Catalysed by cystathionine gamma-synthase: NATL1_04591.
- Guanosine 3'-phosphate <=> Guanosine. Guanosine 3'-phosphate + H2O <=> Guanosine + Orthophosphate (R02148, EC 3.1.3.6). Catalysed by 5'/3'-nucleotidase: surE.
- trans-3-Chloroacrylic acid <=> trans-3-Chloroallyl aldehyde. trans-3-Chloroallyl aldehyde + H2O <=> trans-3-Chloroacrylic acid + 2 H+ (R05237, EC 1.2.1.3). Catalysed by aldehyde dehydrogenase (NAD+): NATL1_04241.
- cis-3-Chloroacrylic acid <=> cis-3-Chloroallyl aldehyde. cis-3-Chloroallyl aldehyde + H2O <=> cis-3-Chloroacrylic acid + 2 H+ (R05238, EC 1.2.1.3). Catalysed by aldehyde dehydrogenase (NAD+): NATL1_04241.
- Chloroacetic acid <=> Chloroacetaldehyde. Chloroacetaldehyde + NAD+ + H2O <=> Chloroacetic acid + NADH + H+ (R05286, EC 1.2.1.3). Catalysed by aldehyde dehydrogenase (NAD+): NATL1_04241.
- Cobalt-precorrin 3 <=> Cobalt-precorrin 4. Cobalt-precorrin 3 + S-Adenosyl-L-methionine <=> Cobalt-precorrin 4 + S-Adenosyl-L-homocysteine (R05809, EC 2.1.1.131). Catalysed by cobalt-precorrin 5A hydrolase / cobalt-factor III methyltransferase / precorrin-3B C17-methyltransferase: cobJ.
- (R)-Lipoate <=> Lipoyl-AMP. ATP + (R)-Lipoate <=> Diphosphate + Lipoyl-AMP (R07770, EC 6.3.1.20). Catalysed by lipoate---protein ligase: lplA.
- Chlorophyll b <=> Chlorophyllide b. Chlorophyllide b + Phytyl diphosphate <=> Chlorophyll b + Diphosphate (R09067, EC 2.5.1.62). Catalysed by chlorophyll/bacteriochlorophyll a synthase: chlG.
- Linamarin <=> Acetone cyanohydrin. Linamarin + H2O <=> Acetone cyanohydrin + beta-D-Glucose (R10040, EC 3.2.1.21). Catalysed by beta-glucosidase: NATL1_01861.
- (S)-2-Aminobutanoate <=> 2-Oxobutanoate. (S)-2-Aminobutanoate + 2-Oxoglutarate <=> 2-Oxobutanoate + L-Glutamate (R10991, EC 2.6.1.42). Catalysed by branched-chain amino acid aminotransferase: ilvE, pabC.
- gamma-L-Glutamyl-L-2-aminobutyrate <=> Ophthalmate. ATP + gamma-L-Glutamyl-L-2-aminobutyrate + Glycine <=> ADP + Orthophosphate + Ophthalmate (R10994, EC 6.3.2.3). Catalysed by glutathione synthase: gshB.
- (R)-Lipoate <=> Enzyme N6-(lipoyl)lysine. ATP + (R)-Lipoate + [Lipoyl-carrier protein]-L-lysine <=> Protein N6-(lipoyl)lysine + AMP + Diphosphate (R11143, EC 6.3.1.20). Catalysed by lipoate---protein ligase: lplA.
- Acyl-[acyl-carrier protein] <=> Acyl phosphate. Acyl-[acyl-carrier protein] + Orthophosphate <=> Acyl phosphate + Acyl-carrier protein (R12240, EC 2.3.1.274). Catalysed by phosphate acyltransferase: plsX (NATL1_02071).
- (R)-Lipoate <=> Lipoylprotein. ATP + (R)-Lipoate + Glycine cleavage system H <=> Lipoylprotein + AMP + Diphosphate (R12433, EC 6.3.1.20). Catalysed by lipoate---protein ligase: lplA.
- Dihydrolipoate <=> Dihydrolipoyl-AMP. ATP + Dihydrolipoate <=> Dihydrolipoyl-AMP + Diphosphate (R12434). Catalysed by lipoate---protein ligase: lplA.
- Daidzin <=> Daidzein. Daidzin + H2O <=> Daidzein + beta-D-Glucose (R13051, EC 3.2.1.21). Catalysed by beta-glucosidase: NATL1_01861.
- Acyl-[acyl-carrier protein] + Malonyl-[acyl-carrier protein] <=> 3-Oxoacyl-[acyl-carrier protein] + CO2 + Acyl-carrier protein (R02768, EC 2.3.1.179). Catalysed by 3-oxoacyl-[acyl-carrier-protein] synthase II: fabF.

## Other genes on the map
- atpB (NATL1_18541): ATP synthase A subunit [K02108]
- NATL1_18511: ATP synthase B/B' CF(0) [K02109]
- NATL1_18521: ATP synthase B/B' CF(0) [K02109]
- atpE (NATL1_18531): ATP synthase subunit c [K02110]
- atpA (NATL1_18491): ATP synthase F1, alpha subunit [K02111; EC 7.1.2.2, 7.2.2.1]
- atpD (NATL1_18381): ATP synthase F1, beta subunit [K02112; EC 7.1.2.2, 7.2.2.1]
- atpH (NATL1_18501): ATP synthase, delta (OSCP) subunit [K02113]
- atpC (NATL1_18391): ATP synthase, Epsilon subunit [K02114]
- NATL1_18481: ATP synthase gamma subunit [K02115]
- cyoB (NATL1_04991): Cytochrome c oxidase, subunit I [K02274; EC 7.1.1.9]
- cyoA (NATL1_05001): putative cytochrome c oxidase, subunit 2 [K02275; EC 7.1.1.9]
- ctaE (NATL1_04981): Cytochrome c oxidase, subunit III [K02276; EC 7.1.1.9]
- petA (NATL1_05161): Cytochrome f [K02634]
- petB (NATL1_04171): Cytochrome b6 [K02635]
- petD (NATL1_04181): PetD protein (subunit IV of the Cytochrome b6f complex) [K02637]
- petE (NATL1_06371): plastocyanin [K02638]
- NATL1_08951: ferredoxin, PetF like protein [K02639]
- NATL1_14011: Hypothetical protein [K02639]
- NATL1_17801: ferredoxin [K02639]
- petG (NATL1_15281): Cytochrome b6/f complex, subunit V [K02640]
- petH (NATL1_15081): ferredoxin-NADP oxidoreductase (FNR) [K02641; EC 1.18.1.2]
- NATL1_16021: cytochrome b6-F complex subunit VII [K02643]
- psaD (NATL1_20241): Photosystem I protein PsaD [K02692]
- psaE (NATL1_04211): Photosystem I PsaE protein (subunit IV) [K02693]
- psaF (NATL1_05241): Photosystem I PsaF protein (subunit III) [K02694]
- psaI (NATL1_19601): photosystem I subunit VIII (PsaI) [K02696]
- psaJ (NATL1_05231): Photosystem I PsaJ protein (subunit IX) [K02697]
- NATL1_13041: Hypothetical protein [K02697]
- psaK (NATL1_09731): Photosystem I PsaK protein (subunit X) [K02698]
- psaL (NATL1_19591): Photosystem I PsaL protein (subunit XI) [K02699]
- psbB (NATL1_04051): Photosystem II PsbB protein (CP47) [K02704]
- psbC (NATL1_16081): Photosystem II PsbC protein (CP43) [K02705]
- psbE (NATL1_03771): Cytochrome b559 alpha-subunit [K02707]
- psbH (NATL1_03301): Photosystem II PsbH protein [K02709]
- psbI (NATL1_03311): photosystem II reaction center PsbI protein [K02710]
- psbJ (NATL1_03791): photosytem II PsbJ protein [K02711]
- psbK (NATL1_03511): Photosystem II protein PsbK [K02712]
- psbL (NATL1_03781): photosystem II PsbL protein [K02713]
- psbM (NATL1_04071): possible Photosystem II reaction center M protein (PsbM) [K02714]
- psbO (NATL1_03081): Photosystem II manganese-stabilizing protein [K02716]
- psbP (NATL1_14821): photosystem II oxygen evolving complex protein PsbP [K02717]
- psbT (NATL1_04041): Photosystem II PsbT protein [K02718]
- NATL1_21121: possible Photosystem II reaction center Z protein (PsbZ) [K02724]
- NATL1_05751: putative peptidoglycan synthetase (pbp transpeptidase domain) [K03587; EC 3.4.16.4]
- petN (NATL1_09621): Cytochrome b6-f complex subunit VIII [K03689]
- cpeA (NATL1_03861): Phycobilisome protein (phycoerythrin, alpha-subunit) [K05376]
- cpeB (NATL1_03851): Phycobilisome protein [K05377]
- NATL1_03921: Hypothetical protein [K05378]
- cpeS (NATL1_03911): phycoerythrin linker protein CpeS [K05382]
- cpeT (NATL1_03901): CpeT [K05383]
- NATL1_03881: FOG: HEAT repeat [K05384]
- cpeY (NATL1_03891): putative bilin biosynthesis protein CpeY [K05385]
- NATL1_03871: putative bilin biosynthesis protein cpeZ [K05386]
- NATL1_00541: Putative penicillin-binding protein [K05515; EC 3.4.16.4]
- dacB (NATL1_09981): putative D-Ala-D-Ala carboxypeptidase 3 (S13) family [K07259; EC 3.4.16.4, 3.4.21.-]
- NATL1_07971: putative carboxypeptidase [K07260; EC 3.4.17.14]
- psb27 (NATL1_05651): possible Photosystem II reaction center Psb27 protein [K08902]
- psb28 (NATL1_07671): possible Photosystem II reaction center Psb28 protein [K08903]
- NATL1_06291: Hypothetical protein [K08906]

## Modules complete in this genome
- Lysine biosynthesis, DAP aminotransferase pathway, aspartate => lysine (M00527)
- Valine/isoleucine biosynthesis, pyruvate => valine / 2-oxobutanoate => isoleucine (M00019)
- Cysteine biosynthesis, serine => cysteine (M00021)
- Ornithine biosynthesis, glutamate => ornithine (M00028)
- De novo purine biosynthesis, PRPP + glutamine => IMP (M00048)
- Adenine ribonucleotide biosynthesis, IMP => ADP,ATP (M00049)
- Guanine ribonucleotide biosynthesis, IMP => GDP,GTP (M00050)
- Pyrimidine ribonucleotide biosynthesis, UMP => UDP/UTP,CDP/CTP (M00052)
- beta-Oxidation, acyl-CoA synthesis (M00086)
- Polyamine biosynthesis, arginine => agmatine => putrescine => spermidine (M00133)
- Citrate cycle, first carbon oxidation, oxaloacetate => 2-oxoglutarate (M00010)
- Glycolysis, core module involving three-carbon compounds (M00002)
- Pentose phosphate pathway (Pentose phosphate cycle) (M00004)
- PRPP biosynthesis, ribose-5P => PRPP (M00005)
- Pentose phosphate pathway, oxidative phase, glucose-6P => ribulose-5P (M00006)
- NAD biosynthesis, aspartate => quinolinate => NAD (M00115)
- Pentose phosphate pathway, non-oxidative phase, fructose-6P => ribose-5P (M00007)
- Proline biosynthesis, glutamate => proline (M00015)
- Threonine biosynthesis, aspartate => homoserine => threonine (M00018)
- Coenzyme A biosynthesis, pantothenate => CoA (M00120)
- Heme biosynthesis, plants and bacteria, glutamate => heme (M00121)
- Biotin biosynthesis, pimeloyl-ACP/CoA => biotin (M00123)
- Lycopene biosynthesis, geranylgeranyl-PP => lycopene (M00097)
- Assimilatory sulfate reduction, sulfate => H2S (M00176)
- Cytochrome c oxidase, prokaryotes (M00155)
- UDP-Glc biosynthesis, Glc => UDP-Glc (M00549)
- Glycine cleavage system (M00621)
- Isoleucine biosynthesis, threonine => 2-oxobutanoate => isoleucine (M00570)
- Pimeloyl-ACP biosynthesis, BioC-BioH pathway, malonyl-ACP => pimeloyl-ACP (M00572)
- F-type ATPase, prokaryotes and chloroplasts (M00157)
- Leucine biosynthesis, 2-oxoisovalerate => 2-oxoisocaproate (M00432)
- Fatty acid biosynthesis, initiation (M00082)
- Fatty acid biosynthesis, elongation (M00083)
- Pyruvate oxidation, pyruvate => acetyl-CoA (M00307)
- Photosystem I (M00163)
- Reductive pentose phosphate cycle (Calvin cycle) (M00165)
- Arginine biosynthesis, ornithine => arginine (M00844)
- dTDP-L-Rha biosynthesis, Glc-1P => dTDP-L-Rha (M00793)
- Glycogen biosynthesis, glucose-1P => glycogen/starch (M00854)
- Lipoic acid biosynthesis, plants and bacteria, octanoyl-ACP => dihydrolipoyl-E2/H (M00881)
- PreQ1 biosynthesis, GTP => 7-Aminomethyl-7-deazaguanine (M00988)
- UDP-GlcA/GalA biosynthesis, UDP-Glc => UDP-GlcA => UDP-GalA (M00999)
- UDP-ManNAcA biosynthesis, UDP-GlcNAc => UDP-ManNAcA (M01014)
- Zeaxanthin biosynthesis, lycopene => beta-carotene => zeaxanthin (M01045)
